RA8 (SystemsBioinformatics/pub-data): L-glutamine biosynthesis III
Organism: Pseudomonas putida KT2440
6 reactions and 7 genes.

reaction | equation | compartment | EC | gene rule | PMID
PEPCARBOX-RXN: phosphoenolpyruvate carboxylase | hydrogencarbonate + phosphoenolpyruvate => oxaloacetate + phosphate | system | 4.1.1.31 | PP_1505 | -
CITSYN-RXN: citrate synthase; | acetyl-CoA + oxaloacetate + H2O => citrate + CoA + H+ | system | 2.3.3.16, 2.3.3.1 | PP_4194 | -
ACONITATEDEHYDR-RXN: aconitase;citrate hydro-lyase (cis-aconitate-forming);aconitate hydratase;citrate dehydratase;Cytoplasmic aconitate hydratase | citrate <=> cis-aconitate + H2O | system | - | PP_2112 or PP_2336 or PP_2339 | -
ACONITATEHYDR-RXN: aconitate hydratase;D-threo-isocitrate hydro-lyase (cis-aconitate-forming);aconitase | cis-aconitate + H2O <=> D-threo-isocitrate | system | - | PP_2112 or PP_2336 or PP_2339 | -
ISOCITDEH-RXN: isocitrate dehydrogenase;NADP-dependent isocitrate dehydrogenase;NADP+-dependent isocitrate dehydrogenase | NADP+ + D-threo-isocitrate <=> 2-oxoglutarate + CO2 + NADPH | system | 1.1.1.42 | PP_4012 | -
GLUTAMINESYN-RXN: glutamine synthetase;cytosolic glutamine synthetase;L-glutamine synthetase | ammonium + ATP + L-glutamate => ADP + L-glutamine + H+ + phosphate | system | 6.3.1.2 | PP_5046 | -

Genes: PP_4194, PP_4012, PP_1505, PP_5046, PP_2112, PP_2336, PP_2339